SRR9220528.asm1 (Gibbons-Lab/2021_microbiome_course_data): Nucleotides
Organism: an organism or community that the file does not name
7 reactions and 5 genes.
The model file names no subsystems; reactions are grouped by the subsystem or pathway that their identifiers have in BiGG, VMH, KEGG or MetaCyc, so a group may be only a fragment of its pathway.

reaction | equation | compartment | EC | gene rule | PMID
Adenylate kinase (d form) | DAMP + DATP <-> 2 DADP | cytosol | - | k141_54_94 | -
ADPglucose diphosphatase | ADPglucose + H2O -> AMP + D-Glucose 1-phosphate + 2 H+ | cytosol | 3.6.1.13, 3.6.1.21, 3.6.1.9 | k141_34_46 | -
3'-Phospho-5'-adenylyl sulfate 3'-phosphohydrolase | H2O + 3'-Phosphoadenylyl sulfate -> Adenosine 5'-phosphosulfate + Phosphate | cytosol | 3.1.3.7 | k141_26_8 | -
Adenylate kinase | CMP + CTP <-> 2 CDP | cytosol | - | k141_54_94 | -
Adenylate kinase | CTP + DCMP <-> CDP + DCDP | cytosol | - | k141_54_94 | -
Nucleoside-diphosphate kinase (ATP dIDP) | ATP + DIDP; 2'-deoxyinosine-5'-diphosphate(3-) <-> ADP + DITP(4-) | cytosol | 2.7.4.6 | k141_11_272 | -
Sulfate adenylyltransferase | ATP + H+ + Sulfate -> Adenosine 5'-phosphosulfate + Diphosphate | cytosol | 2.7.7.4 | k141_43_58 | -

Genes: k141_54_94, k141_34_46, k141_26_8, k141_11_272, k141_43_58